De Novo Triacylglycerol Biosynthesis TG(i-21:0/20:0/a-25:0) (SMP0040986, PW041890)

Organism: Homo sapiens
Category: Metabolic

Summary:
A triglyceride (TG, triacylglycerol, TAG, or triacylglyceride) is an ester derived from glycerol and three fatty acids. Triglycerides are the main constituents of body fat in humans and other animals, as well as vegetable fat. They are also present in the blood to enable the bidirectional transference of adipose fat and blood glucose from the liver, and are a major component of human skin oils. (Wikipedia) De novo biosynthesis of triglycerides is also known as the phosphatidic acid pathway, and it is mainly associated with the liver and adipose tissue. All membrane-localized enzymes are coloured dark green in the image. First, dihydroxyacetone phosphate (or glycerone phosphate) from glycolysis is used by the cytosolic enzyme glycerol-3-phosphate dehydrogenase [NAD(+)] to synthesize sn-glycerol 3-phosphate. Second, the mitochondrial outer membrane enzyme glycerol-3-phosphate acyltransferase esterifies an acyl-group to the sn-1 position of sn-glycerol 3-phosphate to form 1-acyl-sn-glycerol 3-phosphate (lysophosphatidic acid or LPA). The next three steps are localized to the endoplasmic reticulum membrane. The enzyme 1-acyl-sn-glycerol-3-phosphate acyltransferase converts LPA into phosphatidic acid (1,2-diacyl-sn-glycerol 3-phosphate) by esterifying an acyl-group to the sn-2 position of the glycerol backbone. Next, magnesium-dependent phosphatidate phosphatase catalyzes the conversion of phosphatidic acid into diacylglycerol. Last, the enzyme diacylglycerol O-acyltransferase synthesizes triacylglycerol from diacylglycerol and a fatty acyl-CoA.

Proteins:
Glycerol-3-phosphate acyltransferase 1, mitochondrial (GPAM, Q9HCL2); Glycerol-3-phosphate dehydrogenase [NAD(+)], cytoplasmic (GPD1, P21695); 1-acyl-sn-glycerol-3-phosphate acyltransferase alpha (AGPAT1, Q99943); Diacylglycerol O-acyltransferase 1 (DGAT1, O75907); Phosphatidate phosphatase LPIN1 (LPIN1, Q14693)

Metabolites:
Anteisopentacosanoyl-CoA; Coenzyme A; DG(i-21:0/20:0/0:0); Dihydroxyacetone phosphate; Eicosanoyl-CoA; Glycerol 3-phosphate; Hydrogen Ion; Isoheneicosanoyl-CoA; LPA(i-21:0/0:0); NAD; NADH; PA(i-21:0/20:0); Phosphate; TG(i-21:0/20:0/a-25:0); Water

Reactions:
1. NADH + Dihydroxyacetone phosphate + Hydrogen Ion => NAD + Glycerol 3-phosphate; catalysed by Glycerol-3-phosphate dehydrogenase [NAD(+)], cytoplasmic (GPD1)
2. Isoheneicosanoyl-CoA + Glycerol 3-phosphate => Coenzyme A + LPA(i-21:0/0:0); catalysed by Glycerol-3-phosphate acyltransferase 1, mitochondrial (GPAM)
3. Eicosanoyl-CoA + LPA(i-21:0/0:0) => Coenzyme A + PA(i-21:0/20:0); catalysed by 1-acyl-sn-glycerol-3-phosphate acyltransferase alpha (AGPAT1)
4. Water + PA(i-21:0/20:0) => DG(i-21:0/20:0/0:0) + Phosphate; catalysed by Phosphatidate phosphatase LPIN1 (LPIN1)
5. Anteisopentacosanoyl-CoA + DG(i-21:0/20:0/0:0) => Coenzyme A + TG(i-21:0/20:0/a-25:0); catalysed by Diacylglycerol O-acyltransferase 1 (DGAT1)

Linked pathways:
Glycolysis via Dihydroxyacetone phosphate

References:
PMID 18238778, PMID 21873652, PMID 16214399, PMID 8944226, PMID 24549054, PMID 7772607, PMID 14702039, PMID 17974005